One subsystem of Generic genome-scale metabolic model of Homo sapiens (vttresearch/Comp2GPR), a genome-scale metabolic model of Homo sapiens: 14 reactions and 8 genes.
The model file names no subsystems; reactions are grouped by the subsystem or pathway that their identifiers have in BiGG, VMH, KEGG or MetaCyc, so a group may be only a fragment of its pathway.

- H+ + NADPH + O2 + vitamin D3 → calcidiol + H2O + NADP+ in the mitochondria. calciol,NADPH-hemoprotein reductase:oxygen oxidoreductase (25-hydroxylating) (EC 1.14.13.-), encoded by CYP2E1 or CYP27A1. PMID 7937829. Rhea 32903; KEGG R03611; MetaNetX MNXR148264.
- calcidiol + H+ + NADPH + O2 → calcitriol + H2O + NADP+ in the mitochondria. calcidiol,adrenodoxin:oxygen oxidoreductase (1-hydroxylating) (EC 1.14.15.18), encoded by LRP2 and CUBN and CYP27B1 and GC. Rhea 20573; KEGG R03610; MetaNetX MNXR151398.
- calcitriol + H+ + NADPH + O2 → calcitetrol + H2O + NADP+ in the mitochondria. calcitriol,adrenodoxin:oxygen oxidoreductase (24-hydroxylating) (EC 1.14.15.16), encoded by CYP24A1. Rhea 24964; KEGG R09515; MetaNetX MNXR94717.
- H+ + NADPH + O2 + vitamin D2 → 25-hydroxyvitamin D2 + H2O + NADP+ in the mitochondria. cytochrome P450 (vitamin D2) (EC 1.14.15.15), encoded by CYP27A1. MetaNetX MNXR105200.
- 25-hydroxyvitamin D2 + H+ + NADPH + O2 → 24R,25-dihyoxyvitamin D2 + H2O + NADP+ in the mitochondria. cytochrome P450 (25-hydroxyvitamin D2) (EC 1.14.15.16), encoded by CYP24A1.
- 24R,25-dihyoxyvitamin D2 + H+ + NADPH + O2 → 1-alpha,24R,25-trihydroxyvitamin D2 + H2O + NADP+ in the mitochondria. 24R,25-dihyoxyvitamin D2 hydroxylation, no gene assigned.
- 25-hydroxyvitamin D2 + H+ + NADPH + O2 → 1-alpha,25-dihydroxyvitamin D2 + H2O + NADP+ in the mitochondria. 25-hydroxyvitamin D2 hydroxylation (EC 1.14.15.18), encoded by LRP2 and CUBN and CYP27B1 and GC. MetaNetX MNXR94740.
- 1-alpha,25-dihydroxyvitamin D2 + H+ + NADPH + O2 → 1-alpha,24R,25-trihydroxyvitamin D2 + H2O + NADP+ in the mitochondria. 1-alpha,25-dihydroxyvitamin D2 hydroxylation, no gene assigned. MetaNetX MNXR94716.
- (24R)-24,25-dihydroxycalciol + H+ + NADPH + O2 → calcitetrol + H2O + NADP+ in the mitochondria. (24R)-24,25-dihydroxycalciol hydroxylation, no gene assigned. MetaNetX MNXR94715.
- lumisterol 3 ⇌ previtamin D3 in the cytosol. lumisterol 3 to previtamin D3 conversion, no gene assigned. MetaNetX MNXR101241.
- previtamin D3 ⇌ provitamin D3 in the cytosol. previtamin D3 to provitamin D3 conversion, no gene assigned. MetaNetX MNXR103353.
- previtamin D3 ⇌ tachysterol 3 in the cytosol. previtamin D3 to tachysterol 3 conversion, no gene assigned. MetaNetX MNXR104953.
- previtamin D3 ⇌ vitamin D3 in the cytosol. previtamin D3 to vitamin D3 conversion, no gene assigned. Rhea 65988; MetaNetX MNXR105197.
- H+ + NADPH + O2 + vitamin D3 → calcidiol + H2O + NADP+ in the cytosol. calciol,NADPH-hemoprotein reductase:oxygen oxidoreductase (25-hydroxylating) (EC 1.14.14.24), encoded by CYP2R1. PMID 15465040, 7937829. Rhea 32903; KEGG R03611; MetaNetX MNXR148264.

Subsystem: Vitamin D